AGORA2 Lactobacillus paracasei subsp paracasei Lpp120: Citric acid cycle
Organism: Lactobacillus paracasei subsp paracasei Lpp120
6 reactions and 9 genes.
Reactions are grouped by the subsystem they have in other AGORA2 strains.

1. Citrate Lyase, EC 4.1.3.6
   Citrate → Acetate + Oxaloacetate  (cytoplasm)
   Genes: LPP120_RS11115 or LPP120_RS11120 or LPP120_RS11110
   Rhea 10763; KEGG R00362; MetaNetX MNXR96731

2. ITP oxaloacetate carboxy lyase adding ITP phosphoenolpyruvate forming, irreversible
   ITP(3-) + Oxaloacetate → CO2 + IDP(3-) + Phosphoenolpyruvate  (cytoplasm)
   Genes: LPP120_RS04745

3. phosphoenolpyruvate carboxykinase, EC 4.1.1.49
   ATP + Oxaloacetate → ADP + CO2 + Phosphoenolpyruvate  (cytoplasm)
   Genes: 1256223.3.649_20.peg

4. fumarate reductase, EC 1.3.99.1
   Fumarate + Ubiquinol-8 → Ubiquinone-8 + Succinate  (cytoplasm)

5. Fumarase, EC 4.2.1.2
   Fumarate + H2O ⇌ L-malate  (cytoplasm)
   Genes: 1256223.3.1322_36.peg
   Rhea 12463; KEGG R01082; MetaNetX MNXR99705

6. malic enzyme (NAD), EC 1.1.1.38
   L-malate + NAD+ → CO2 + NADH + Pyruvate  (cytoplasm)
   Genes: LPP120_RS09755 or WP_016372347.1 or WP_016386897.1
   MetaNetX MNXR3470